Pathway: Efferocytosis - Ochrobactrum sp. EEELCW01
KEGG pathway ocl04148
Organism: Ochrobactrum sp. EEELCW01 (Prokaryotes > Bacteria > Alphaproteobacteria > Ochrobactrum)
Derived from the reference map by orthology, which does not show that the pathway is active here.
Only part of this genome's gene assignments is listed here.
Class: Cellular Processes > Transport and catabolism

## Genes
petA (GTN27_08635): ubiquinol-cytochrome c reductase iron-sulfur subunit [K00411; EC 7.1.1.8]
rocF (GTN27_08995): arginase [K01476; EC 3.5.3.1]
GTN27_13635: ornithine decarboxylase [K01581; EC 4.1.1.17]
